One subsystem of 90245.4 (emmamglass/PATHGENN), a genome-scale metabolic model of Oligella urethralis: 8 reactions and 5 genes.
The model file names no subsystems; reactions are grouped by the subsystem or pathway that their identifiers have in BiGG, VMH, KEGG or MetaCyc, so a group may be only a fragment of its pathway.
The model names genes by KEGG entries, such as hoh:Hoch_5279. These are probably homologs, not this organism's own genes.

- Toluate + NADPH + O2 + H+ → 4-Methylcyclohexa-3,5-diene-1,2-cis-diol-1-carboxylic acid + NADP in the cytosol. rxn03603 (EC 1.14.12.-), encoded by hoh:Hoch_5279 or our:CEQ07_11085 or our:CEQ07_11080 or our:CEQ07_11090.
- NAD + 4-Methylcyclohexa-3,5-diene-1,2-cis-diol-1-carboxylic acid → 4-Methylcatechol + NADH + CO2 in the cytosol. Cis-1,2-Dihydroxy-4-Methylcyclohexa-3,5-Diene-1-Carboxylate:Nad+ Oxidoreductase (Decarboxylating) (EC 1.3.1.67), encoded by our:CEQ07_11095.
- NADP + 4-Methylcyclohexa-3,5-diene-1,2-cis-diol-1-carboxylic acid → NADPH + CO2 + 4-Methylcatechol in the cytosol. Cis-1,2-Dihydroxy-4-Methylcyclohexa-3,5-Diene-1-Carboxylate:Nadp+ Oxidoreductase (Decarboxylating) (EC 1.3.1.67), encoded by our:CEQ07_11095.
- o-Toluate + NADH + O2 + H+ → 1,2-Dihydroxy-6-methylcyclohexa-3,5-dienecarboxylate + NAD in the cytosol. rxn03728 (EC 1.14.12.-), encoded by hoh:Hoch_5279 or our:CEQ07_11085 or our:CEQ07_11080 or our:CEQ07_11090.
- 1,2-Dihydroxy-6-methylcyclohexa-3,5-dienecarboxylate + NAD → 3-Methylcatechol + NADH + CO2 in the cytosol. 1,2-Dihydroxy-6-Methylcyclohexa-3,5-Dienecarboxylate:Nad+ Oxidoreductase (Decarboxylating) (EC 1.3.1.68), encoded by our:CEQ07_11095.
- NADH + O2 + H+ + Toluate → 4-Methylcyclohexa-3,5-diene-1,2-cis-diol-1-carboxylic acid + NAD in the cytosol. benzoate 1,2-dioxygenase (EC 1.14.12.-), encoded by hoh:Hoch_5279 or our:CEQ07_11085 or our:CEQ07_11080 or our:CEQ07_11090.
- m-toluate + NADH + O2 + H+ → 1,2-Dihydroxy-3-methylcyclohexa-3,5-dienecarboxylate + NAD in the cytosol. benzoate 1,2-dioxygenase (EC 1.14.12.-), encoded by hoh:Hoch_5279 or our:CEQ07_11085 or our:CEQ07_11080 or our:CEQ07_11090.
- 1,2-Dihydroxy-3-methylcyclohexa-3,5-dienecarboxylate + NAD → NADH + CO2 + 3-Methylcatechol in the cytosol. 1,6-Dihydroxy-5-Methylcyclohexa-2,4-Dienecarboxylate:Nad+ Oxidoreductase (Decarboxylating) (EC 1.3.1.-), encoded by our:CEQ07_11095.

Genes: hoh:Hoch_5279, our:CEQ07_11085, our:CEQ07_11080, our:CEQ07_11090, our:CEQ07_11095

Subsystem: Xylene degradation